Arginine and proline metabolism in Campylobacter concisus (strain 13826)
Subsystem of Path2Models BMID000000141824, a genome-scale metabolic model of Campylobacter concisus (strain 13826). It holds 16 reactions and 31 genes.
The model assigns no subsystems; reactions are grouped by the KEGG pathway of their KEGG reaction, so a group may be only a fragment of its pathway. Arrows are two-way because the pipeline did not curate directions.

1. 2-(Nomega-L-arginino)succinate arginine-lyase (fumarate-forming), EC 4.3.2.1
   L-argininium(1+) + fumarate(2-) <=> (N(omega)-L-arginino)succinate(1-)  (intracellular)
   Genes: CCC13826_1520 or MetaCyc_GHAC_529_MONOMER or MetaCyc_GHAC_1516_MONOMER
   KEGG R01086

2. L-Citrulline:L-aspartate ligase (AMP-forming), EC 6.3.4.5
   H(+) + diphosphate(3-) + AMP + (N(omega)-L-arginino)succinate(1-) <=> L-citrulline zwitterion + ATP + L-aspartate(1-)  (intracellular)
   Genes: CCC13826_1219 or MetaCyc_GHAC_1000_MONOMER or MetaCyc_GHAC_1225_MONOMER
   KEGG R01954

3. Carbamoyl-phosphate:L-ornithine carbamoyltransferase, EC 2.1.3.3
   H(+) + L-citrulline zwitterion + phosphate <=> L-ornithinium(1+) + carbamoyl phosphate(2-)  (intracellular)
   Genes: CCC13826_0885 or MetaCyc_GHAC_673_MONOMER or MetaCyc_GHAC_888_MONOMER
   KEGG R01398

4. ATP:carbamate phosphotransferase, EC 2.7.2.2
   2 H(+) + carbamoyl phosphate(2-) + ADP <=> CO(2) + NH4(+) + ATP  (intracellular)
   KEGG R00150

5. L-arginine carboxy-lyase (agmatine-forming), EC 4.1.1.19
   H(+) + L-argininium(1+) <=> CO(2) + agmatinium(2+)  (intracellular)
   Genes: CCC13826_1273 or MetaCyc_GHAC_1055_MONOMER
   KEGG R00566

6. N-Carbamoylputrescine amidohydrolase, EC 3.5.1.53
   2 H(+) + N-carbamoylputrescinium(1+) + H2O <=> putrescine + CO(2) + NH4(+)  (intracellular)
   Genes: CCC13826_0657
   KEGG R01152

7. carboxyspermidine carboxy-lyase (spermidine-forming), EC 4.1.1.-, 4.1.1.96
   H(+) + carboxyspermidine <=> spermidine(3+) + CO(2)  (intracellular)
   Genes: CCC13826_2141
   KEGG R09081

8. carboxynorspermidine carboxy-lyase (norspermidine-forming), EC 4.1.1.-, 4.1.1.96
   H(+) + carboxynorspermidine <=> CO(2) + bis(3-azaniumylpropyl)azanium  (intracellular)
   Genes: CCC13826_2141 or MetaCyc_GHAC_1802_MONOMER
   KEGG R09082

9. L-Glutamate:NADP+ oxidoreductase (deaminating), EC 1.4.1.13, 1.4.1.2, 1.4.1.3, 1.4.1.4
   H2O + NADP(+) + L-glutamate <=> H(+) + NH4(+) + 2-oxoglutarate + NADPH  (intracellular)
   Genes: CCC13826_1815 or CCC13826_1274 or MetaCyc_GHAC_41_MONOMER or MetaCyc_GHAC_1803_MONOMER
   KEGG R00248

10. L-erythro-4-hydroxyglutamate:2-oxoglutarate aminotransferase, EC 2.6.1.1, 2.6.1.23
   2-oxoglutarate + 4-hydroxy-L-glutamate(1-) <=> L-glutamate + D-4-hydroxy-2-oxoglutarate  (intracellular)
   Genes: CCC13826_1274 or CCC13826_1079
   KEGG R05052

11. D-Aspartate:2-oxoglutarate aminotransferase, EC 2.6.1.21
   4-hydroxy-L-glutamate(1-) + oxaloacetate <=> D-4-hydroxy-2-oxoglutarate + D-aspartate(1-)  (intracellular)
   Genes: CCC13826_1079 or CCC13826_1274
   KEGG R05053

12. L-Glutamate:ammonia ligase (ADP-forming), EC 6.3.1.2
   H(+) + L-glutamine zwitterion + ADP + phosphate <=> NH4(+) + ATP + L-glutamate  (intracellular)
   Genes: CCC13826_1446 or MetaCyc_GHAC_1212_MONOMER or MetaCyc_GHAC_1446_MONOMER
   KEGG R00253

13. L-glutamate:NAD+ oxidoreductase (deaminating), EC 1.4.1.2, 1.4.1.3, 1.4.1.4
   H2O + NAD(+) + L-glutamate <=> H(+) + NADH(2-) + NH4(+) + 2-oxoglutarate  (intracellular)
   Genes: CCC13826_1815 or CCC13826_1274 or MetaCyc_GHAC_41_MONOMER
   KEGG R00243

14. L-Glutamine amidohydrolase, EC 1.4.1.13, 1.4.7.1, 3.5.1.2, 3.5.1.38, 4.3.3.6, 6.3.5.4, 6.3.5.5
   H2O + L-glutamine zwitterion <=> NH4(+) + L-glutamate  (intracellular)
   Genes: CCC13826_1446 or MetaCyc_GHAC_308_MONOMER or MetaCyc_GHAC_525_MONOMER or MetaCyc_GHAC_738_MONOMER or MetaCyc_GHAC_1599_MONOMER or MetaCyc_GHAC_1610_MONOMER or MetaCyc_GHAC_1815_MONOMER or MetaCyc_GHAC_2117_MONOMER
   KEGG R00256

15. L-glutamate-5-semialdehyde:NADP+ 5-oxidoreductase (phosphorylating), EC 1.2.1.41
   H(+) + L-gamma-glutamyl phosphate(2-) + NADPH <=> L-glutamic 5-semialdehyde zwitterion + NADP(+) + phosphate  (intracellular)
   Genes: CCC13826_0733 or MetaCyc_GHAC_730_MONOMER
   KEGG R03313

16. R03314
   H(+) + H2O + (S)-1-pyrroline-5-carboxylate <=> L-glutamic 5-semialdehyde zwitterion  (intracellular)
   KEGG R03314

Genes: CCC13826_1219, MetaCyc_GHAC_1000_MONOMER, MetaCyc_GHAC_1225_MONOMER, CCC13826_1520, MetaCyc_GHAC_529_MONOMER, MetaCyc_GHAC_1516_MONOMER, CCC13826_1815, CCC13826_1274, MetaCyc_GHAC_41_MONOMER, MetaCyc_GHAC_1803_MONOMER, CCC13826_1446, MetaCyc_GHAC_1212_MONOMER, MetaCyc_GHAC_1446_MONOMER, CCC13826_0885, MetaCyc_GHAC_673_MONOMER, MetaCyc_GHAC_888_MONOMER, CCC13826_1079, CCC13826_1273, MetaCyc_GHAC_1055_MONOMER, CCC13826_0657, CCC13826_0733, MetaCyc_GHAC_730_MONOMER, CCC13826_2141, MetaCyc_GHAC_1802_MONOMER, MetaCyc_GHAC_308_MONOMER, MetaCyc_GHAC_525_MONOMER, MetaCyc_GHAC_738_MONOMER, MetaCyc_GHAC_1599_MONOMER, MetaCyc_GHAC_1610_MONOMER, MetaCyc_GHAC_1815_MONOMER, MetaCyc_GHAC_2117_MONOMER